Nitrogen Metabolism in Escherichia coli str. K-12 substr. MG1655
Subsystem of tutorialUniversalDb (SBRG/MetPath), a genome-scale metabolic model of Escherichia coli str. K-12 substr. MG1655. It holds 13 reactions and 16 genes.

1. 4-(2-Aminoethyl)-1,2-benzenediol:oxygen oxidoreductase(deaminating)(flavin-containing) (42A12BOOXpp), EC 1.4.3.21, 1.4.3.4, 1.4.9.2
   Dopamine + H2O + O2 => 3,4-Dihydroxyphenylacetaldehyde + Hydrogen peroxide + Ammonium  (periplasm)
   Genes: tynA

2. Allantoinase (ALLTN), EC 3.5.2.5
   Allantoin + H2O => Allantoate + H+  (cytosol)
   Genes: allB

3. Cyanate aminohydrolase (CYNTAH), EC 4.2.1.104
   Cyanate + 3 H+ + Bicarbonate => 2 CO2 + Ammonium  (cytosol)
   Genes: cynS

4. NADH:flavorubredoxin oxidoreductase (NHFRBO), EC 1.7.1.14
   H+ + Nicotinamide adenine dinucleotide - reduced + 2 Nitric oxide => H2O + Nitrous oxide + Nicotinamide adenine dinucleotide  (cytosol)
   Genes: norV and norW

5. Nitrate reductase (Ubiquinol-8) (NO3R1bpp)
   Ubiquinol-8 [cytosol] + Nitrate [periplasm] => Ubiquinone-8 [cytosol] + H2O [periplasm] + Nitrite [periplasm]
   Genes: (napB and napA) and napC and napG and napH

6. Nitrite Reductase (Ubiquinole-8, periplasm) (NTRIR3pp)
   3 Ubiquinol-8 [cytosol] + 2 H+ [periplasm] + Nitrite [periplasm] => 3 Ubiquinone-8 [cytosol] + 2 H2O [periplasm] + Ammonium [periplasm]
   Genes: nrfA and nrfB and nrfC and nrfD

7. Nitrite Reductase (Menaquinole-8, periplasm) (NTRIR4pp)
   3 Menaquinol 8 [cytosol] + 2 H+ [periplasm] + Nitrite [periplasm] => 3 Menaquinone 8 [cytosol] + 2 H2O [periplasm] + Ammonium [periplasm]
   Genes: nrfA and nrfB and nrfC and nrfD

8. Nitrate reductase (Menaquinol-8) (periplasm) (NO3R2bpp), EC 1.7.99.4
   Menaquinol 8 [cytosol] + Nitrate [periplasm] => Menaquinone 8 [cytosol] + H2O [periplasm] + Nitrite [periplasm]
   Genes: (napB and napA) and napC

9. Nitric oxide dioxygenase (NODOx), EC 1.14.12.17
   Nicotinamide adenine dinucleotide - reduced + 2 Nitric oxide + 2 O2 => H+ + Nicotinamide adenine dinucleotide + 2 Nitrate  (cytosol)
   Genes: hmp

10. Nitric oxide dioxygenase (NODOy), EC 1.14.12.17
   Nicotinamide adenine dinucleotide phosphate - reduced + 2 Nitric oxide + 2 O2 => H+ + Nicotinamide adenine dinucleotide phosphate + 2 Nitrate  (cytosol)
   Genes: hmp

11. Phenethylamine oxidase (PEAMNOpp), EC 1.4.3.21, 1.4.3.22, 1.4.3.4
   H2O + O2 + Phenethylamine => Hydrogen peroxide + Ammonium + Phenylacetaldehyde  (periplasm)
   Genes: tynA

12. Tyramine:oxygen oxidoreductase(deaminating)(flavin-containing) (periplasm) (TYROXDApp), EC 1.4.3.21, 1.4.3.22, 1.4.3.4
   H2O + O2 + Tyramine => 4-Hydroxyphenylacetaldehyde + Hydrogen peroxide + Ammonium  (periplasm)
   Genes: tynA

13. Ureidoglycolate hydrolase (UGLYCH), EC 3.5.1.116, 3.5.3.19
   2 H+ + H2O + (-)-Ureidoglycolate => CO2 + Glyoxylate + 2 Ammonium  (cytosol)
   Genes: allA